One subsystem of Mada85 (Talon-Jost/SynCom), a genome-scale metabolic model of an organism or community that the file does not name: 5 reactions and 4 genes.

1. (S)-malate:NAD+ oxidoreductase (decarboxylating), EC 1.1.1.38
   NAD + L-Malate → CO2 + Pyruvate + NADH  (cytosol)
   Genes: gnl_DSMZ_unitig_0_quiver_consensus_146075_147256 or gnl_DSMZ_unitig_0_quiver_consensus_779870_780994

2. oxaloacetate carboxy-lyase (pyruvate-forming), EC 1.1.1.38
   H+ + Oxaloacetate → CO2 + Pyruvate  (cytosol)
   Genes: gnl_DSMZ_unitig_0_quiver_consensus_1970391_1973759 or gnl_DSMZ_unitig_0_quiver_consensus_146075_147256 or gnl_DSMZ_unitig_0_quiver_consensus_779870_780994

3. Acetate:CoA ligase (AMP-forming), EC 6.2.1.1
   ATP + CoA + Acetate → PPi + H+ + AMP + Acetyl-CoA  (cytosol)
   Genes: gnl_DSMZ_unitig_0_quiver_consensus_2781453_2783348

4. ATP:acetate adenylyltransferase, EC 6.2.1.1
   ATP + Acetate → PPi + Acetyl adenylate  (cytosol)
   Genes: gnl_DSMZ_unitig_0_quiver_consensus_2781453_2783348

5. acetyl adenylate:CoA acetyltransferase, EC 6.2.1.1
   CoA + Acetyl adenylate → H+ + AMP + Acetyl-CoA  (cytosol)
   Genes: gnl_DSMZ_unitig_0_quiver_consensus_2781453_2783348

Genes: gnl_DSMZ_unitig_0_quiver_consensus_146075_147256, gnl_DSMZ_unitig_0_quiver_consensus_779870_780994, gnl_DSMZ_unitig_0_quiver_consensus_1970391_1973759, gnl_DSMZ_unitig_0_quiver_consensus_2781453_2783348

Subsystem: chitin degradation to ethanol